Pathway: Metabolic pathways - Burkholderia gladioli ATCC 10248 (part 8 of 10)
KEGG pathway bgo01100
Organism: Burkholderia gladioli ATCC 10248 (Prokaryotes > Bacteria > Betaproteobacteria > Burkholderia)
Genes are placed on KEGG's reference pathway by orthology. The organism may not use every step.

Further reactions
3-Methyl-2-oxobutanoic acid <=> L-Valine. L-Valine + Pyruvate <=> 3-Methyl-2-oxobutanoic acid + L-Alanine (R01215, EC 2.6.1.66). Catalysed by alanine-synthesizing transaminase: BM43_3643.
3-Methyl-2-oxobutanoic acid <=> [Dihydrolipoyllysine-residue (2-methylpropanoyl)transferase] S-(2-methylpropanoyl)dihydrolipoyllysine. 3-Methyl-2-oxobutanoic acid + Enzyme N6-(lipoyl)lysine <=> [Dihydrolipoyllysine-residue (2-methylpropanoyl)transferase] S-(2-methylpropanoyl)dihydrolipoyllysine + CO2 (R01701, EC 1.2.4.4). Catalysed by 2-oxoisovalerate dehydrogenase E1 component subunit alpha: bkdA1; 2-oxoisovalerate dehydrogenase E1 component subunit beta: bkdA2.
2-Oxobutanoate <=> 2-(alpha-Hydroxypropyl)thiamine diphosphate. 2-Oxobutanoate + Thiamin diphosphate <=> 2-(alpha-Hydroxypropyl)thiamine diphosphate + CO2 (R10996, EC 1.2.4.4). Catalysed by 2-oxoisovalerate dehydrogenase E1 component subunit alpha: bkdA1; 2-oxoisovalerate dehydrogenase E1 component subunit beta: bkdA2.
2-(alpha-Hydroxypropyl)thiamine diphosphate <=> Enzyme N6-(S-propyldihydrolipoyl)lysine. 2-(alpha-Hydroxypropyl)thiamine diphosphate + Enzyme N6-(lipoyl)lysine <=> Enzyme N6-(S-propyldihydrolipoyl)lysine + Thiamin diphosphate (R10997, EC 1.2.4.4). Catalysed by 2-oxoisovalerate dehydrogenase E1 component subunit alpha: bkdA1; 2-oxoisovalerate dehydrogenase E1 component subunit beta: bkdA2.
(S)-3-Methyl-2-oxopentanoic acid <=> [Dihydrolipoyllysine-residue (2-methylpropanoyl)transferase] S-(2-methylbutanoyl)dihydrolipoyllysine. (S)-3-Methyl-2-oxopentanoic acid + Enzyme N6-(lipoyl)lysine <=> [Dihydrolipoyllysine-residue (2-methylpropanoyl)transferase] S-(2-methylbutanoyl)dihydrolipoyllysine + CO2 (R04225, EC 1.2.4.4). Catalysed by 2-oxoisovalerate dehydrogenase E1 component subunit alpha: bkdA1; 2-oxoisovalerate dehydrogenase E1 component subunit beta: bkdA2.
(S)-2-Methylbutanoyl-CoA <=> [Dihydrolipoyllysine-residue (2-methylpropanoyl)transferase] S-(2-methylbutanoyl)dihydrolipoyllysine. (S)-2-Methylbutanoyl-CoA + Enzyme N6-(dihydrolipoyl)lysine <=> CoA + [Dihydrolipoyllysine-residue (2-methylpropanoyl)transferase] S-(2-methylbutanoyl)dihydrolipoyllysine (R03174, EC 2.3.1.168). Catalysed by 2-oxoisovalerate dehydrogenase E2 component (dihydrolipoyl transacylase): bkdB.
D-Fructose <=> D-Fructose 6-phosphate. ATP + D-Fructose <=> ADP + D-Fructose 6-phosphate (R00760, EC 2.7.1.4). Catalysed by fructokinase: BM43_1175, BM43_794.
D-Fructose 1-phosphate <=> Glycerone phosphate. D-Fructose 1-phosphate <=> Glycerone phosphate + D-Glyceraldehyde (R02568, EC 4.1.2.13). Catalysed by fructose-bisphosphate aldolase, class II: fba.
D-Fructose 1-phosphate <=> D-Fructose 1,6-bisphosphate. ATP + D-Fructose 1-phosphate <=> ADP + D-Fructose 1,6-bisphosphate (R13203, EC 2.7.1.56). Catalysed by 1-phosphofructokinase: pfkB (BM43_4237).
D-Mannose <=> D-Mannose 6-phosphate. Protein N(pi)-phospho-L-histidine + D-Mannose <=> Protein histidine + D-Mannose 6-phosphate (R02630, EC 2.7.1.191). Catalysed by mannose PTS system EIIA component: BM43_1059.
D-Fructose <=> D-Fructose 1-phosphate. Protein N(pi)-phospho-L-histidine + D-Fructose <=> Protein histidine + D-Fructose 1-phosphate (R03232, EC 2.7.1.202). Catalysed by fructose PTS system EIIBC or EIIC component: fruA (BM43_4238).
alpha-D-Glucose <=> beta-D-Glucose (R01602, EC 5.1.3.3). Catalysed by aldose 1-epimerase: BM43_1950, BM43_2945, BM43_3723, BM43_6973.
beta-D-Glucose <=> beta-D-Glucose 6-phosphate. ATP + beta-D-Glucose <=> ADP + beta-D-Glucose 6-phosphate (R01600, EC 2.7.1.2). Catalysed by glucokinase: glk.
beta-D-Glucose <=> beta-D-Glucose 6-phosphate. Polyphosphate + beta-D-Glucose <=> Polyphosphate + beta-D-Glucose 6-phosphate (R02187, EC 2.7.1.63). Catalysed by polyphosphate glucokinase: BM43_5245.
CTP <=> CMP. CTP + H2O <=> CMP + Diphosphate (R00515, EC 3.6.1.-). Catalysed by nucleoside triphosphate pyrophosphatase: maf (BM43_437).
CMP <=> Cytidine. CMP + H2O <=> Cytidine + Orthophosphate (R00511, EC 3.1.3.5). Catalysed by 5'/3'-nucleotidase: surE.
Cytidine <=> Uridine. Cytidine + H2O <=> Uridine + Ammonia (R01878, EC 3.5.4.5). Catalysed by cytidine deaminase: cdd (BM43_5481).
Uracil <=> Cytosine. Cytosine + H2O <=> Uracil + Ammonia (R00974, EC 3.5.4.1). Catalysed by cytosine/creatinine deaminase: BM43_5035.
CDP <=> CMP. ATP + CMP <=> ADP + CDP (R00512, EC 2.7.4.25). Catalysed by CMP/dCMP kinase: cmk (BM43_2341).
dCTP <=> dUTP. dCTP + H2O <=> dUTP + Ammonia (R02325, EC 3.5.4.13). Catalysed by dCTP deaminase: dcd (BM43_626).
dUDP <=> dUMP. ATP + dUMP <=> ADP + dUDP (R02098, EC 2.7.4.9). Catalysed by dTMP kinase: tmk.
D-Lysine <=> 6-Amino-2-oxohexanoate. D-Lysine + 2-Oxo acid <=> 6-Amino-2-oxohexanoate + D-Amino acid (R02851, EC 2.6.1.21). Catalysed by D-alanine transaminase: BM43_1097.
L-Pipecolate <=> Delta1-Piperideine-2-carboxylate. L-Pipecolate + NAD+ <=> Delta1-Piperideine-2-carboxylate + NADH + H+ (R02201, EC 1.5.1.1). Catalysed by 1-piperideine-2-carboxylate/1-pyrroline-2-carboxylate reductase [NAD(P)H]: BM43_4860.
L-Serine <=> D-Serine (R00589, EC 5.1.1.10). Catalysed by amino-acid racemase: BM43_266.
D-Serine <=> Pyruvate. D-Serine <=> Pyruvate + Ammonia (R00221, EC 4.3.1.18). Catalysed by D-serine dehydratase: BM43_945.
L-Serine <=> Dehydroalanine. L-Serine <=> Dehydroalanine + H2O (R00590, EC 4.3.1.17). Catalysed by L-serine dehydratase: BM43_1509, BM43_4309.
L-Serine <=> 5,10-Methylenetetrahydromethanopterin. L-Serine + 5,6,7,8-Tetrahydromethanopterin <=> 5,10-Methylenetetrahydromethanopterin + Glycine + H2O (R09099, EC 2.1.2.1). Catalysed by glycine hydroxymethyltransferase: BM43_2120, BM43_7243.
D-Glycerate <=> 2-Hydroxy-3-oxopropanoate. D-Glycerate + NAD+ <=> 2-Hydroxy-3-oxopropanoate + NADH + H+ (R01745, EC 1.1.1.60). Catalysed by 2-hydroxy-3-oxopropionate reductase: BM43_3670.
D-Glycerate <=> 2-Hydroxy-3-oxopropanoate. D-Glycerate + NADP+ <=> 2-Hydroxy-3-oxopropanoate + NADPH + H+ (R01747, EC 1.1.1.60). Catalysed by 2-hydroxy-3-oxopropionate reductase: BM43_3670.
Chitin <=> N-Acetyl-D-glucosamine. Chitin + H2O <=> N-Acetyl-D-glucosamine + Chitin (R01206, EC 3.2.1.14). Catalysed by chitinase: BM43_4374, chiA (BM43_4735), BM43_5249, BM43_5474.
N-Acetyl-D-glucosamine <=> N-Acetyl-alpha-D-glucosamine 1-phosphate. N-Acetyl-D-glucosamine + ATP <=> N-Acetyl-alpha-D-glucosamine 1-phosphate + ADP (R08968, EC 2.7.1.162, 2.7.1.-). Catalysed by N-acetylmuramate 1-kinase: BM43_914.
Chitosan <=> D-Glucosaminide. Chitosan + H2O <=> D-Glucosaminide + Chitosan (R02833, EC 3.2.1.132). Catalysed by chitosanase: csn (BM43_4589).
Chitin <=> Chitobiose. Chitin + H2O <=> Chitobiose + Chitin (R02334, EC 3.2.1.14). Catalysed by chitinase: BM43_4374, chiA, BM43_5249, BM43_5474.
Chitobiose <=> N-Acetyl-D-glucosamine. Chitobiose + H2O <=> 2 N-Acetyl-D-glucosamine (R00022, EC 3.2.1.52). Catalysed by beta-N-acetylhexosaminidase: BM43_2439; hexosaminidase: chb, BM43_4240.
Uroporphyrinogen I <=> Coproporphyrinogen I. Uroporphyrinogen I <=> Coproporphyrinogen I + 4 CO2 (R04972, EC 4.1.1.37). Catalysed by uroporphyrinogen decarboxylase: hemE.
Protoporphyrin <=> Magnesium protoporphyrin. ATP + Protoporphyrin + Magnesium cation + H2O <=> ADP + Orthophosphate + Magnesium protoporphyrin + 2 H+ (R03877, EC 6.6.1.1). Catalysed by magnesium chelatase subunit I: BM43_3266.
Heme <=> Heme O. Heme + H2O + trans,trans-Farnesyl diphosphate <=> Heme O + Diphosphate (R07411, EC 2.5.1.141). Catalysed by heme o synthase: cyoE (BM43_1034).
Heme O <=> Heme A. Heme O + H2O + 2 Acceptor <=> Heme A + 2 Reduced acceptor (R07412, EC 1.17.99.9). Catalysed by heme a synthase: BM43_1035.
L-Proline <=> 1-Pyrroline-2-carboxylate. L-Proline + NAD+ <=> 1-Pyrroline-2-carboxylate + NADH + H+ (R01246, EC 1.5.1.1). Catalysed by 1-piperideine-2-carboxylate/1-pyrroline-2-carboxylate reductase [NAD(P)H]: BM43_4860.
L-Proline <=> 1-Pyrroline-2-carboxylate. L-Proline + NADP+ <=> 1-Pyrroline-2-carboxylate + NADPH + H+ (R01249, EC 1.5.1.1). Catalysed by 1-piperideine-2-carboxylate/1-pyrroline-2-carboxylate reductase [NAD(P)H]: BM43_4860.
L-Proline <=> Hydroxyproline. L-Proline + 2-Oxoglutarate + Oxygen <=> Hydroxyproline + Succinate + CO2 (R01252, EC 1.14.11.2). Catalysed by prolyl 4-hydroxylase: BM43_6215.
Hydroxyproline <=> L-1-Pyrroline-3-hydroxy-5-carboxylate. Hydroxyproline + NAD+ <=> L-1-Pyrroline-3-hydroxy-5-carboxylate + NADH + H+ (R03291, EC 1.5.1.2). Catalysed by pyrroline-5-carboxylate reductase: proC.
Hydroxyproline <=> L-1-Pyrroline-3-hydroxy-5-carboxylate. Hydroxyproline + NADP+ <=> L-1-Pyrroline-3-hydroxy-5-carboxylate + NADPH + H+ (R03293, EC 1.5.1.2). Catalysed by pyrroline-5-carboxylate reductase: proC.
L-Proline <=> D-Proline (R01255, EC 5.1.1.4). Catalysed by proline racemase: BM43_4306.
alpha-D-Ribose 1-phosphate <=> D-Ribose 5-phosphate (R01057, EC 5.4.2.2, 5.4.2.7). Catalysed by phosphopentomutase: deoB (BM43_5482); phosphomannomutase / phosphoglucomutase: BM43_2191.
UMP <=> UTP. UTP + H2O <=> UMP + Diphosphate (R00662, EC 3.6.1.-). Catalysed by nucleoside triphosphate pyrophosphatase: maf.
UMP <=> Uridine. UMP + H2O <=> Uridine + Orthophosphate (R00963, EC 3.1.3.5). Catalysed by 5'/3'-nucleotidase: surE.
UMP <=> Uracil. UMP + Diphosphate <=> Uracil + 5-Phospho-alpha-D-ribose 1-diphosphate (R00966, EC 2.4.2.9). Catalysed by uracil phosphoribosyltransferase: upp (BM43_430); pyrimidine operon attenuation protein / uracil phosphoribosyltransferase: BM43_2164.
Thiamin diphosphate <=> Thiamin monophosphate. Thiamin diphosphate + H2O <=> Thiamin monophosphate + Orthophosphate (R00615, EC 3.6.1.-). Catalysed by ribosome biogenesis GTPase / thiamine phosphate phosphatase: rsgA.
Thiamin diphosphate <=> Thiamin triphosphate. Thiamin diphosphate + ADP <=> Thiamin triphosphate + AMP (R11319, EC 2.7.4.3). Catalysed by adenylate kinase: adk.
1-Phosphatidyl-D-myo-inositol <=> Inositol 1-phosphate. 1-Phosphatidyl-D-myo-inositol + H2O <=> Inositol 1-phosphate + 1,2-Diacyl-sn-glycerol (R03332, EC 3.1.4.3). Catalysed by phospholipase C: BM43_2470, BM43_3299, BM43_5066, BM43_5641, BM43_6047, BM43_6603, BM43_6919.
Inositol 1-phosphate <=> myo-Inositol. Inositol 1-phosphate + H2O <=> myo-Inositol + Orthophosphate (R01185, EC 3.1.3.25). Catalysed by myo-inositol-1(or 4)-monophosphatase: BM43_111, BM43_7110.
myo-Inositol <=> 2,4,6/3,5-Pentahydroxycyclohexanone. myo-Inositol + NAD+ <=> 2,4,6/3,5-Pentahydroxycyclohexanone + NADH + H+ (R01183, EC 1.1.1.18). Catalysed by myo-inositol 2-dehydrogenase / D-chiro-inositol 1-dehydrogenase: BM43_2968, BM43_2969.
2,4,6/3,5-Pentahydroxycyclohexanone <=> 3D-3,5/4-Trihydroxycyclohexane-1,2-dione. 2,4,6/3,5-Pentahydroxycyclohexanone <=> 3D-3,5/4-Trihydroxycyclohexane-1,2-dione + H2O (R02782, EC 4.2.1.44). Catalysed by inosose dehydratase: BM43_2961.
3D-3,5/4-Trihydroxycyclohexane-1,2-dione <=> 5-Deoxy-D-glucuronate. 3D-3,5/4-Trihydroxycyclohexane-1,2-dione + H2O <=> 5-Deoxy-D-glucuronate (R08603, EC 3.7.1.22). Catalysed by 3D-(3,5/4)-trihydroxycyclohexane-1,2-dione acylhydrolase (decyclizing): BM43_2962.
5-Deoxy-D-glucuronate <=> 2-Deoxy-5-keto-D-gluconic acid (R08503, EC 5.3.1.30). Catalysed by 5-deoxy-glucuronate isomerase: BM43_2960.
Menaquinone <=> Menaquinol. Menaquinone + H+ + NADH <=> Menaquinol + NAD+ (R02964, EC 1.6.5.2). Catalysed by NAD(P)H dehydrogenase (quinone): wrbA (BM43_2993), BM43_4480; NAD(P)H dehydrogenase (quinone): BM43_4467, BM43_815.
4-Hydroxybenzoate <=> 3,4-Dihydroxybenzoate. 4-Hydroxybenzoate + Oxygen + NADPH + H+ <=> 3,4-Dihydroxybenzoate + NADP+ + H2O (R01298, EC 1.14.13.2). Catalysed by p-hydroxybenzoate 3-monooxygenase: BM43_6894.
2-Polyprenyl-6-methoxyphenol <=> 2-Polyprenyl-6-methoxy-1,4-benzoquinone. 2-Polyprenyl-6-methoxyphenol + Oxygen <=> 2-Polyprenyl-6-methoxy-1,4-benzoquinone + H2O (R08773, EC 1.14.13.-). Catalysed by 2-octaprenyl-6-methoxyphenol hydroxylase: BM43_2010.
2-Polyprenyl-6-methoxy-1,4-benzoquinone <=> 2-Polyprenyl-3-methyl-6-methoxy-1,4-benzoquinone. 2-Polyprenyl-6-methoxy-1,4-benzoquinone + S-Adenosyl-L-methionine <=> 2-Polyprenyl-3-methyl-6-methoxy-1,4-benzoquinone + S-Adenosyl-L-homocysteine (R08774). Catalysed by demethylmenaquinone methyltransferase / 2-methoxy-6-polyprenyl-1,4-benzoquinol methylase: BM43_936.
2-Polyprenyl-3-methyl-6-methoxy-1,4-benzoquinone <=> 2-Polyprenyl-3-methyl-5-hydroxy-6-methoxy-1,4-benzoquinone. 2-Polyprenyl-3-methyl-6-methoxy-1,4-benzoquinone + Reduced acceptor + Oxygen <=> 2-Polyprenyl-3-methyl-5-hydroxy-6-methoxy-1,4-benzoquinone + Acceptor + H2O (R08775, EC 1.14.13.-). Catalysed by 3-demethoxyubiquinol 3-hydroxylase: BM43_1880.
Links Ubiquinol and Ubiquinone. 2 Ubiquinol + Oxygen + 4 H+ <=> 2 Ubiquinone + 2 H2O + 4 H+ (R11325, EC 7.1.1.7). Catalysed by cytochrome bd ubiquinol oxidase subunit I: cydA (BM43_1019), BM43_5049, BM43_6584; cytochrome bd ubiquinol oxidase subunit II: cydB (BM43_1020), cydB (BM43_5050), cydB (BM43_6585).
Links Ubiquinol and Ubiquinone. 2 Ubiquinol + Oxygen + 8 H+ <=> 2 Ubiquinone + 2 H2O + 8 H+ (R11335, EC 7.1.1.3). Catalysed by cytochrome o ubiquinol oxidase subunit II: cyoA (BM43_5918), cyoA (BM43_7194); cytochrome o ubiquinol oxidase subunit I: cyoB (BM43_5917), cyoB (BM43_7195).
meso-2,6-Diaminoheptanedioate <=> UDP-N-acetylmuramoyl-L-alanyl-gamma-D-glutamyl-meso-2,6-diaminopimelate. ATP + UDP-N-acetylmuramoyl-L-alanyl-D-glutamate + meso-2,6-Diaminoheptanedioate <=> ADP + Orthophosphate + UDP-N-acetylmuramoyl-L-alanyl-gamma-D-glutamyl-meso-2,6-diaminopimelate (R02788, EC 6.3.2.13). Catalysed by UDP-N-acetylmuramoyl-L-alanyl-D-glutamate--2,6-diaminopimelate ligase: murE (BM43_1885).
UDP-N-acetylmuramoyl-L-alanyl-gamma-D-glutamyl-meso-2,6-diaminopimelate <=> UDP-N-acetylmuramoyl-L-alanyl-D-glutamyl-6-carboxy-L-lysyl-D-alanyl-D-alanine. ATP + UDP-N-acetylmuramoyl-L-alanyl-gamma-D-glutamyl-meso-2,6-diaminopimelate + D-Alanyl-D-alanine <=> ADP + Orthophosphate + UDP-N-acetylmuramoyl-L-alanyl-D-glutamyl-6-carboxy-L-lysyl-D-alanyl-D-alanine (R04617, EC 6.3.2.10). Catalysed by UDP-N-acetylmuramoyl-tripeptide--D-alanyl-D-alanine ligase: murF (BM43_1886).
UDP-N-acetylmuramoyl-L-alanyl-D-glutamyl-6-carboxy-L-lysyl-D-alanyl-D-alanine <=> Undecaprenyl-diphospho-N-acetylmuramoyl-L-alanyl-D-glutamyl-meso-2,6-diaminopimeloyl-D-alanyl-D-alanine. UDP-N-acetylmuramoyl-L-alanyl-D-glutamyl-6-carboxy-L-lysyl-D-alanyl-D-alanine + di-trans,poly-cis-Undecaprenyl phosphate <=> UMP + Undecaprenyl-diphospho-N-acetylmuramoyl-L-alanyl-D-glutamyl-meso-2,6-diaminopimeloyl-D-alanyl-D-alanine (R05630, EC 2.7.8.13). Catalysed by phospho-N-acetylmuramoyl-pentapeptide-transferase: mraY (BM43_1887).
Undecaprenyl-diphospho-N-acetylmuramoyl-L-alanyl-D-glutamyl-meso-2,6-diaminopimeloyl-D-alanyl-D-alanine <=> Undecaprenyl-diphospho-N-acetylmuramoyl-(N-acetylglucosamine)-L-alanyl-D-glutamyl-meso-2,6-diaminopimeloyl-D-alanyl-D-alanine. Undecaprenyl-diphospho-N-acetylmuramoyl-L-alanyl-D-glutamyl-meso-2,6-diaminopimeloyl-D-alanyl-D-alanine + UDP-N-acetyl-alpha-D-glucosamine <=> Undecaprenyl-diphospho-N-acetylmuramoyl-(N-acetylglucosamine)-L-alanyl-D-glutamyl-meso-2,6-diaminopimeloyl-D-alanyl-D-alanine + UDP (R05032, EC 2.4.1.227). Catalysed by UDP-N-acetylglucosamine--N-acetylmuramyl-(pentapeptide) pyrophosphoryl-undecaprenol N-acetylglucosamine transferase: murG (BM43_1890).
alpha,alpha-Trehalose <=> D-Glucose. alpha,alpha-Trehalose + H2O <=> 2 D-Glucose (R00010, EC 3.2.1.28). Catalysed by alpha,alpha-trehalase: BM43_6008.
UDP-glucose <=> alpha,alpha'-Trehalose 6-phosphate. UDP-glucose + alpha-D-Glucose 6-phosphate <=> UDP + alpha,alpha'-Trehalose 6-phosphate (R02737, EC 2.4.1.15). Catalysed by trehalose 6-phosphate synthase: otsA (BM43_2463), otsA (BM43_5728), otsA (BM43_591), otsA (BM43_5941).
alpha,alpha'-Trehalose 6-phosphate <=> alpha,alpha-Trehalose. alpha,alpha'-Trehalose 6-phosphate + H2O <=> alpha,alpha-Trehalose + Orthophosphate (R02778, EC 3.1.3.12). Catalysed by trehalose 6-phosphate phosphatase: otsB (BM43_2462).
UDP-glucose <=> Cellulose. UDP-glucose + Cellulose <=> UDP + Cellulose (R02889, EC 2.4.1.12). Catalysed by cellulose synthase (UDP-forming): bcsA (BM43_6546).
Cellobiose <=> D-Glucose. Cellobiose + H2O <=> 2 D-Glucose (R00306, EC 3.2.1.21). Catalysed by beta-glucosidase: BM43_4113, BM43_6329.
Cellulose <=> Cellodextrin. Cellulose + H2O <=> Cellulose + Cellodextrin (R11307, EC 3.2.1.4). Catalysed by endoglucanase: BM43_6923.
Cellodextrin <=> Cellobiose. Cellodextrin + (n-2) H2O <=> (n-2) D-Glucose + Cellobiose (R02887, EC 3.2.1.21). Catalysed by beta-glucosidase: BM43_4113, BM43_6329.
Cellodextrin <=> Cellobiose (R11308, EC 3.2.1.4). Catalysed by endoglucanase: BM43_6923.
beta-D-Glucoside <=> D-Glucose. beta-D-Glucoside + H2O <=> D-Glucose + ROH (R03527, EC 3.2.1.21). Catalysed by beta-glucosidase: BM43_4113, BM43_6329.
D-Glucuronolactone <=> D-Glucarate. D-Glucuronolactone + NAD+ + 2 H2O <=> D-Glucarate + NADH + H+ (R02957, EC 1.2.1.3). Catalysed by aldehyde dehydrogenase (NAD+): BM43_2944, BM43_4017, BM43_4438, BM43_4646, BM43_614, BM43_6264.
D-Glucarate <=> 5-Dehydro-4-deoxy-D-glucarate. D-Glucarate <=> 5-Dehydro-4-deoxy-D-glucarate + H2O (R02752, EC 4.2.1.40). Catalysed by glucarate dehydratase: BM43_2842, gudD (BM43_6746).
5-Dehydro-4-deoxy-D-glucarate <=> 2,5-Dioxopentanoate. 5-Dehydro-4-deoxy-D-glucarate <=> 2,5-Dioxopentanoate + H2O + CO2 (R02279, EC 4.2.1.41). Catalysed by 5-dehydro-4-deoxyglucarate dehydratase: kdgD (BM43_4174), kdgD (BM43_6747).
D-Glucarate <=> 2-Dehydro-3-deoxy-D-glucarate. D-Glucarate <=> 2-Dehydro-3-deoxy-D-glucarate + H2O (R08056, EC 4.2.1.40). Catalysed by glucarate dehydratase: BM43_2842, gudD.
L-Gulonate <=> D-Fructuronate. L-Gulonate + NAD+ <=> D-Fructuronate + NADH + H+ (R10848, EC 1.1.1.380). Catalysed by L-gulonate 5-dehydrogenase: BM43_6943.
2-Dehydro-3-deoxy-L-arabinonate <=> 2,5-Dioxopentanoate. 2-Dehydro-3-deoxy-L-arabinonate <=> 2,5-Dioxopentanoate + H2O (R02278, EC 4.2.1.43). Catalysed by 2-keto-3-deoxy-L-arabinonate dehydratase: araD (BM43_5015).
L-Arabinose <=> L-Arabinono-1,4-lactone. L-Arabinose + NAD+ <=> L-Arabinono-1,4-lactone + NADH + H+ (R01757, EC 1.1.1.376). Catalysed by L-arabinose 1-dehydrogenase: BM43_5016.
L-Arabinono-1,4-lactone <=> L-Arabinonate. L-Arabinono-1,4-lactone + H2O <=> L-Arabinonate (R02526, EC 3.1.1.15). Catalysed by L-arabinonolactonase: BM43_4590.
L-Arabinonate <=> 2-Dehydro-3-deoxy-L-arabinonate. L-Arabinonate <=> 2-Dehydro-3-deoxy-L-arabinonate + H2O (R02522, EC 4.2.1.25). Catalysed by L-arabonate dehydrase: BM43_5013.
L-Arabinose <=> L-Arabinono-1,4-lactone. L-Arabinose + NADP+ <=> L-Arabinono-1,4-lactone + NADPH + H+ (R10787, EC 1.1.1.376). Catalysed by L-arabinose 1-dehydrogenase: BM43_5016.
O-Succinyl-L-homoserine <=> L-Homocysteine. O-Succinyl-L-homoserine + Hydrogen sulfide <=> L-Homocysteine + Succinate (R01288, EC 2.5.1.-). Catalysed by O-succinylhomoserine sulfhydrylase: metZ (BM43_5523).
Toluate <=> cis-1,2-Dihydroxy-4-methylcyclohexa-3,5-diene-1-carboxylate. Toluate + Oxygen + NADPH + H+ <=> cis-1,2-Dihydroxy-4-methylcyclohexa-3,5-diene-1-carboxylate + NADP+ (R05291, EC 1.14.12.-). Catalysed by benzoate/toluate 1,2-dioxygenase subunit alpha: cbdA; benzoate/toluate 1,2-dioxygenase subunit beta: benB; benzoate/toluate 1,2-dioxygenase reductase component: BM43_5499.
cis-1,2-Dihydroxy-4-methylcyclohexa-3,5-diene-1-carboxylate <=> 4-Methylcatechol. cis-1,2-Dihydroxy-4-methylcyclohexa-3,5-diene-1-carboxylate + NADP+ <=> 4-Methylcatechol + CO2 + NADPH + H+ (R05293, EC 1.3.1.67). Catalysed by dihydroxycyclohexadiene carboxylate dehydrogenase: BM43_5498.
Indole-3-acetaldehyde <=> Indole-3-acetate. Indole-3-acetaldehyde + NAD+ + H2O <=> Indole-3-acetate + NADH + H+ (R02678, EC 1.2.1.3). Catalysed by aldehyde dehydrogenase (NAD+): BM43_2944, BM43_4017, BM43_4438, BM43_4646, BM43_614, BM43_6264.
(Indol-3-yl)acetamide <=> Indole-3-acetate. (Indol-3-yl)acetamide + H2O <=> Indole-3-acetate + Ammonia (R03096, EC 3.5.1.4). Catalysed by amidase: amiE, pam, BM43_4517, BM43_4656, BM43_4793.
(Indol-3-yl)acetamide <=> 3-Indoleacetonitrile. (Indol-3-yl)acetamide <=> 3-Indoleacetonitrile + H2O (R04020, EC 4.2.1.84). Catalysed by nitrile hydratase subunit beta: BM43_3445.
3-Indoleacetonitrile <=> Indole-3-acetate. 3-Indoleacetonitrile + 2 H2O <=> Indole-3-acetate + Ammonia (R03093, EC 3.5.5.1). Catalysed by nitrilase: BM43_1566, BM43_4867, BM43_7200.
Phenylacetyl-CoA <=> Phenylacetic acid. Phenylacetyl-CoA + H2O <=> Phenylacetic acid + CoA (R09840, EC 3.1.2.-). Catalysed by acyl-CoA thioesterase: paaD (BM43_1868).
3-Oxoadipyl-CoA <=> 3-Oxoadipate. Succinyl-CoA + 3-Oxoadipate <=> Succinate + 3-Oxoadipyl-CoA (R02990, EC 2.8.3.6). Catalysed by 3-oxoadipate CoA-transferase, alpha subunit: pcaI (BM43_6895); 3-oxoadipate CoA-transferase, beta subunit: pcaJ (BM43_6896).
3-Oxoadipate <=> 2-Maleylacetate. 3-Oxoadipate + NAD+ <=> 2-Maleylacetate + NADH + H+ (R02988, EC 1.3.1.32). Catalysed by maleylacetate reductase: macA.
3-Oxoadipate <=> 2-Maleylacetate. 3-Oxoadipate + NADP+ <=> 2-Maleylacetate + NADPH + H+ (R02989, EC 1.3.1.32). Catalysed by maleylacetate reductase: macA.
L-Formylkynurenine <=> Formylanthranilate. L-Formylkynurenine + H2O <=> Formylanthranilate + L-Alanine (R03936, EC 3.7.1.3). Catalysed by kynureninase: kynU.
Formylanthranilate <=> Anthranilate. Formylanthranilate + H2O <=> Formate + Anthranilate (R00988, EC 3.5.1.9). Catalysed by arylformamidase: BM43_7137; arylformamidase: kynB.
Anthranilate <=> L-Kynurenine. L-Kynurenine + H2O <=> Anthranilate + L-Alanine (R00987, EC 3.7.1.3). Catalysed by kynureninase: kynU.
3-Hydroxyanthranilate <=> Cinnavalininate. 2 3-Hydroxyanthranilate + 4 Oxygen <=> Cinnavalininate + 2 Superoxide + 2 Hydrogen peroxide + 2 H+ (R02670, EC 1.11.1.21, 1.11.1.6). Catalysed by catalase: BM43_1413, catA (BM43_2557), BM43_2885, BM43_6472, srpA (BM43_6515), BM43_7168; catalase-peroxidase: katG.
Nicotinate D-ribonucleotide <=> Nicotinate. Nicotinate D-ribonucleotide + Diphosphate + ADP + Orthophosphate <=> Nicotinate + 5-Phospho-alpha-D-ribose 1-diphosphate + ATP + H2O + H+ (R01724, EC 6.3.4.21). Catalysed by nicotinate phosphoribosyltransferase: pncB (BM43_2401).
Nicotinate <=> Nicotinamide. Nicotinamide + H2O <=> Nicotinate + Ammonia (R01268, EC 3.5.1.19). Catalysed by nicotinamidase/pyrazinamidase: BM43_3691.
Nicotinate D-ribonucleotide <=> Nicotinate D-ribonucleoside. Nicotinate D-ribonucleotide + H2O <=> Nicotinate D-ribonucleoside + Orthophosphate (R03346, EC 3.1.3.5). Catalysed by 5'/3'-nucleotidase: surE.
NAD+ <=> NADP+. ATP + NAD+ <=> ADP + NADP+ (R00104, EC 2.7.1.23). Catalysed by NAD+ kinase: BM43_2059.
NAD+ <=> NADP+. NADPH + NAD+ + H+ <=> NADP+ + NADH + H+ (R13176, EC 7.1.1.1). Catalysed by proton-translocating NAD(P)+ transhydrogenase subunit alpha: BM43_2016, BM43_2017, BM43_4069; proton-translocating NAD(P)+ transhydrogenase subunit beta: BM43_2018, BM43_4068.
dGDP <=> dGTP. dGTP + Pyruvate <=> dGDP + Phosphoenolpyruvate (R01858, EC 2.7.1.40). Catalysed by pyruvate kinase: pyk.
dGDP <=> dGMP. ATP + dGMP <=> ADP + dGDP (R02090, EC 2.7.4.8). Catalysed by guanylate kinase: gmk.
dCDP <=> dCMP. ATP + dCMP <=> ADP + dCDP (R01665, EC 2.7.4.25). Catalysed by CMP/dCMP kinase: cmk.
Links Enzyme N6-(lipoyl)lysine + 4-Methyl-2-oxopentanoate and [Dihydrolipoyllysine-residue (2-methylpropanoyl)transferase] S-(3-methylbutanoyl)dihydrolipoyllysine. 4-Methyl-2-oxopentanoate + Enzyme N6-(lipoyl)lysine <=> [Dihydrolipoyllysine-residue (2-methylpropanoyl)transferase] S-(3-methylbutanoyl)dihydrolipoyllysine + CO2 (R01702, EC 1.2.4.4). Catalysed by 2-oxoisovalerate dehydrogenase E1 component subunit alpha: bkdA1; 2-oxoisovalerate dehydrogenase E1 component subunit beta: bkdA2.
L-Alanine <=> L-Aspartate. L-Aspartate <=> L-Alanine + CO2 (R00397, EC 4.1.1.12). Catalysed by aspartate 4-decarboxylase: aspD.
L-Alanine <=> D-Alanine (R00401, EC 5.1.1.1). Catalysed by alanine racemase: alr (BM43_3874), alr (BM43_5981).
(1R,6S)-1,6-Dihydroxycyclohexa-2,4-diene-1-carboxylate <=> Benzoate. Benzoate + NADPH + H+ + Oxygen <=> (1R,6S)-1,6-Dihydroxycyclohexa-2,4-diene-1-carboxylate + NADP+ (R05622, EC 1.14.12.10). Catalysed by benzoate/toluate 1,2-dioxygenase subunit alpha: cbdA; benzoate/toluate 1,2-dioxygenase subunit beta: benB; benzoate/toluate 1,2-dioxygenase reductase component: BM43_5499.
Formate <=> CO2. Formate + NAD+ <=> H+ + CO2 + NADH (R00519, EC 1.17.1.9). Catalysed by formate dehydrogenase major subunit: BM43_2319, BM43_5507, BM43_5508; formate dehydrogenase iron-sulfur subunit: BM43_2320, fdxH (BM43_5506); formate dehydrogenase subunit delta: BM43_2318; formate dehydrogenase subunit gamma: BM43_2321, BM43_5505.
Formate <=> Oxalate. Oxalate <=> Formate + CO2 (R00522, EC 4.1.1.2). Catalysed by oxalate decarboxylase: oxdD (BM43_2239), oxdD (BM43_4352).
4-Guanidinobutanamide <=> 4-Guanidinobutanoate. 4-Guanidinobutanamide + H2O <=> 4-Guanidinobutanoate + Ammonia (R03180, EC 3.5.1.4). Catalysed by amidase: amiE, pam, BM43_4517, BM43_4656, BM43_4793.
4-Guanidinobutanoate <=> 4-Aminobutanoate. 4-Guanidinobutanoate + H2O <=> 4-Aminobutanoate + Urea (R01990, EC 3.5.3.7). Catalysed by guanidinobutyrase: speB (BM43_4209).
L-Arginine <=> D-Arginine (R00567, EC 5.1.1.10). Catalysed by amino-acid racemase: BM43_266.
D-Arginine <=> 5-Guanidino-2-oxopentanoate. D-Arginine + 2-Oxo acid <=> 5-Guanidino-2-oxopentanoate + D-Amino acid (R02924, EC 2.6.1.21). Catalysed by D-alanine transaminase: BM43_1097.
Indole <=> L-Tryptophan. L-Serine + Indole <=> L-Tryptophan + H2O (R00674, EC 4.2.1.20). Catalysed by tryptophan synthase alpha chain: trpA; tryptophan synthase beta chain: trpB.
3-Dehydroshikimate <=> Shikimate. Shikimate + NAD+ <=> 3-Dehydroshikimate + NADH + H+ (R06847, EC 1.1.1.24). Catalysed by quinate/shikimate dehydrogenase (NAD+): BM43_4188.
Pyridoxal phosphate <=> Pyridoxamine phosphate. Pyridoxamine phosphate + H2O + Oxygen <=> Pyridoxal phosphate + Ammonia + Hydrogen peroxide (R00277, EC 1.4.3.5). Catalysed by pyridoxamine 5'-phosphate oxidase: BM43_6989, pdxH.
Pyridoxamine phosphate <=> Pyridoxamine. ATP + Pyridoxamine <=> ADP + Pyridoxamine phosphate (R02493, EC 2.7.1.35). Catalysed by pyridoxine kinase: BM43_2472.
D-Gluconic acid <=> D-Glucono-1,5-lactone. D-Glucono-1,5-lactone + H2O <=> D-Gluconic acid (R01519, EC 3.1.1.17). Catalysed by gluconolactonase: BM43_2735, BM43_6422.
D-Glucono-1,5-lactone <=> D-Glucose. D-Glucose + Ubiquinone <=> D-Glucono-1,5-lactone + Ubiquinol (R06620, EC 1.1.5.2). Catalysed by quinoprotein glucose dehydrogenase: BM43_5051.
D-Gluconic acid <=> 6-Phospho-D-gluconate. ATP + D-Gluconic acid <=> ADP + 6-Phospho-D-gluconate (R01737, EC 2.7.1.12). Catalysed by gluconokinase: BM43_1982, BM43_4071.
2-Dehydro-3-deoxy-D-gluconate <=> (4S)-4,6-Dihydroxy-2,5-dioxohexanoate. 2-Dehydro-3-deoxy-D-gluconate + NAD+ <=> (4S)-4,6-Dihydroxy-2,5-dioxohexanoate + NADH + H+ (R01542, EC 1.1.1.127). Catalysed by 2-dehydro-3-deoxy-D-gluconate 5-dehydrogenase: kduD (BM43_124).
O-Phospho-L-serine <=> S-Sulfo-L-cysteine. O-Phospho-L-serine + Thiosulfate <=> S-Sulfo-L-cysteine + Orthophosphate (R12092, EC 2.8.5.1). Catalysed by S-sulfo-L-cysteine synthase (3-phospho-L-serine-dependent): BM43_2871.
Thiamine <=> 5-(2-Hydroxyethyl)-4-methylthiazole + 4-Amino-5-hydroxymethyl-2-methylpyrimidine. Thiamine + H2O <=> 4-Amino-5-hydroxymethyl-2-methylpyrimidine + 5-(2-Hydroxyethyl)-4-methylthiazole + H+ (R02133, EC 3.5.99.2). Catalysed by thiaminase (transcriptional activator TenA): BM43_3456.
4-Amino-5-aminomethyl-2-methylpyrimidine <=> 4-Amino-5-hydroxymethyl-2-methylpyrimidine. 4-Amino-5-aminomethyl-2-methylpyrimidine + H2O <=> 4-Amino-5-hydroxymethyl-2-methylpyrimidine + Ammonia (R09993, EC 3.5.99.2). Catalysed by thiaminase (transcriptional activator TenA): BM43_3456.
3-Hydroxy-9,10-secoandrosta-1,3,5(10)-triene-9,17-dione <=> 3,4-Dihydroxy-9,10-secoandrosta-1,3,5(10)-triene-9,17-dione. 3-Hydroxy-9,10-secoandrosta-1,3,5(10)-triene-9,17-dione + Reduced FMN + Oxygen <=> 3,4-Dihydroxy-9,10-secoandrosta-1,3,5(10)-triene-9,17-dione + FMN + H2O (R09819, EC 1.14.14.12). Catalysed by 3-hydroxy-9,10-secoandrosta-1,3,5(10)-triene-9,17-dione monooxygenase: BM43_6910.
Thymine <=> Thymidine. Thymidine + Orthophosphate <=> Thymine + 2-Deoxy-D-ribose 1-phosphate (R01570, EC 2.4.2.4). Catalysed by thymidine phosphorylase: deoA (BM43_5483).
dTTP <=> dTMP. dTTP + H2O <=> dTMP + Diphosphate (R11323, EC 3.6.1.-). Catalysed by nucleoside triphosphate pyrophosphatase: maf.
Thymidine <=> dTMP. dTMP + H2O <=> Thymidine + Orthophosphate (R01569, EC 3.1.3.5). Catalysed by 5'/3'-nucleotidase: surE.
7,8-Diaminononanoate <=> 8-Amino-7-(carboxyamino)nonanoate. 7,8-Diaminononanoate + CO2 <=> 8-Amino-7-(carboxyamino)nonanoate (R12933, EC 6.3.3.3). Catalysed by dethiobiotin synthetase: bioD.
3-Hydroxypimeloyl-CoA <=> 3-Oxopimeloyl-CoA. 3-Hydroxypimeloyl-CoA + NAD+ <=> 3-Oxopimeloyl-CoA + NADH + H+ (R05305, EC 1.1.1.35). Catalysed by 3-hydroxyacyl-CoA dehydrogenase: BM43_1085, BM43_3692, BM43_922.
